Propanoate metabolism in an organism or community that the file does not name
Subsystem of SRR9205717.asm1 (Gibbons-Lab/2021_microbiome_course_data), a genome-scale metabolic model of an organism or community that the file does not name. It holds 5 reactions and 4 genes.
The model file names no subsystems; reactions are grouped by the subsystem or pathway that their identifiers have in BiGG, VMH, KEGG or MetaCyc, so a group may be only a fragment of its pathway.

1. Acetyl-CoA synthase (propionate) (ACS2), EC 6.2.1.17
   ATP + CoA + Propionate (n-C3:0) => AMP + Propanoyl-CoA + Diphosphate  (cytosol)
   Genes: k141_65_407

2. PACPT_1
   CoA + Propionyladenylate <=> AMP + Propanoyl-CoA  (cytosol)
   Genes: k141_65_407

3. Propionyl-CoA carboxylase (PPCOAC), EC 6.4.1.3
   ATP + Bicarbonate + Propanoyl-CoA => ADP + H+ + (S)-Methylmalonyl-CoA + Phosphate  (cytosol)
   Genes: k141_130_42 or k141_131_6 or k141_61_105

4. APAT_1
   ATP + Propionate (n-C3:0) <=> Propionyladenylate + Diphosphate  (cytosol)
   Genes: k141_65_407

5. (S)-Methylmalonate semialdehyde:NAD+ oxidoreductase (CoA-propanoylating) (MMTSAO), EC 1.2.1.27
   CoA + (S)-Methylmalonate semialdehyde + NAD+ => CO2 + NADH + Propanoyl-CoA  (cytosol)

Genes: k141_65_407, k141_130_42, k141_131_6, k141_61_105